One subsystem of AGORA2 Staphylococcus aureus subsp aureus COL, a genome-scale metabolic model of Staphylococcus aureus subsp aureus COL, version 2.01: 19 reactions and 21 genes.

1. Methyltransferase, EC 2.1.1.-
   5 Methyltetrahydropteroyltri L glutamate + S-Adenosyl-L-homocysteine + H+ ⇌ S-Adenosyl-L-methionine + Tetrahydropteroyltri L glutamate  (cytosol)
   Genes: SACOL_RS02155
   MetaNetX MNXR29256

2. S-adenosylhomocysteine nucleosidase reversible, EC 3.2.2.9
   S-Adenosyl-L-homocysteine + H2O ⇌ Adenine + S-Ribosyl-L-homocysteine  (cytosol)
   Genes: SACOL_RS08440 and SACOL_RS08440
   MetaNetX MNXR579

3. S-ribosylhomocysteine cleavage enzyme, EC 4.4.1.21
   S-Ribosyl-L-homocysteine → 4,5-dihydroxy-2,3-pentanedione + L-homocysteine  (cytosol)
   Genes: SACOL_RS11125
   MetaNetX MNXR4623

4. Cystathionine Beta-Synthase, EC 4.2.1.22
   L-homocysteine + L-serine → L-cystathionine + H2O  (cytosol)
   Genes: 93062.4.1012_5.peg or 93062.4.957_8.peg
   Rhea 10115; KEGG R01290; MetaNetX MNXR97019

5. Cystathionine G-Lyase, EC 4.4.1.1
   L-cystathionine + H2O → 2-Oxobutanoate + L-cysteine + Ammonium  (cytosol)
   Genes: SACOL_RS02540
   Rhea 14008; KEGG R01001; MetaNetX MNXR97012

6. O-succinylhomoserine lyase (elimination), reversible, EC 4.2.99.9
   H2O + O-Succinyl-L-homoserine ⇌ 2-Oxobutanoate + H+ + Ammonium + Succinate  (cytosol)
   Genes: SACOL_RS02170
   MetaNetX MNXR84197

7. O-succinylhomoserine lyase reversible, EC 4.2.99.9
   L-cysteine + O-Succinyl-L-homoserine ⇌ L-cystathionine + H+ + Succinate  (cytosol)
   Genes: SACOL_RS02170
   MetaNetX MNXR15065

8. cystathionine b-lyase, EC 4.4.1.8
   L-cystathionine + H2O → L-homocysteine + Ammonium + Pyruvate  (cytosol)
   Genes: 93062.4.888_18.peg
   MetaNetX MNXR93712

9. Methionine Synthase, EC 2.1.1.13
   5-Methyltetrahydrofolate + L-homocysteine → H+ + L-methionine + 5,6,7,8-Tetrahydrofolate  (cytosol)
   Rhea 11175; KEGG R00946; MetaNetX MNXR101481

10. Methionine Adenosyltransferase, EC 2.5.1.6
   ATP + H2O + L-methionine → S-Adenosyl-L-methionine + phosphate + Diphosphate  (cytosol)
   Genes: SACOL_RS09425
   Rhea 21083; KEGG R00177; MetaNetX MNXR101407

11. L-methionine-S-oxide reductase, reversible, EC 1.8.4.13, 1.8.4.14
   L-Methionine Sulfoxide + Reduced thioredoxin ⇌ H2O + L-methionine + Oxidized thioredoxin  (cytosol)
   Genes: SACOL_RS14045 or SACOL_RS07450
   MetaNetX MNXR83306

12. cysteine synthase (Thiosulfate), EC 2.5.1.47
   O-Acetyl-L-serine + Reduced thioredoxin + thiosulfate(2-) ⇌ Acetate + L-cysteine + H+ + Sulfite + Oxidized thioredoxin  (cytosol)
   Genes: SACOL_RS02850 or SACOL_RS00495
   MetaNetX MNXR82091

13. Cysteine Desulfhydrase, EC 4.4.1.1
   L-cysteine + H2O → Hydrogen sulfide + Ammonium + Pyruvate  (cytosol)
   Genes: SACOL_RS02540 or SACOL_RS02165
   MetaNetX MNXR82085

14. cysteine synthase, EC 2.5.1.47
   O-Acetyl-L-serine + Hydrogen sulfide → Acetate + L-cysteine + H+  (cytosol)
   Genes: 93062.4.1012_5.peg or 93062.4.957_8.peg
   MetaNetX MNXR30965

15. O-Acetyl-L-homoserine succinate-lyase (adding cysteine), EC 2.5.1.48
   O-Acetyl-L-homoserine + L-cysteine → Acetate + L-cystathionine + H+  (cytosol)
   Genes: 93062.4.889.peg
   MetaNetX MNXR79604

16. 5 methyltetrahydropteroyltriglutamate homocysteine S methyltransferase, EC 2.1.1.14
   5 Methyltetrahydropteroyltri L glutamate + L-homocysteine → L-methionine + Tetrahydropteroyltri L glutamate  (cytosol)
   Genes: 93062.4.886_18.peg
   MetaNetX MNXR7613

17. homoserine O-trans-acetylase, EC 2.3.1.31
   Acetyl-CoA + L-homoserine ⇌ O-Acetyl-L-homoserine + CoA  (cytosol)
   Genes: 93062.4.31.peg
   MetaNetX MNXR3046

18. Serine acetyltransferase (EC 2.3.1.30)
   Acetyl-CoA + L-serine → O-Acetyl-L-serine + CoA  (cytosol)
   Genes: 93062.4.1028_1.peg or 93062.4.1613_3.peg
   MetaNetX MNXR4808

19. L-Serine Ammonia-Lyase Ec:4.3.1.17
   L-serine → Ammonium + Pyruvate  (cytosol)
   Genes: SACOL_RS13320 and SACOL_RS13325
   MetaNetX MNXR84190

Subsystem: Methionine and cysteine metabolism